One subsystem of Gut microbiome atlas model msp_0729, a genome-scale metabolic model of [Ruminococcaceae] bacterium CIM:MAG 1170 1 (metagenomic species pangenome msp_0729): 8 reactions.
The model file names no subsystems; reactions are grouped by the subsystem or pathway that their identifiers have in BiGG, VMH, KEGG or MetaCyc, so a group may be only a fragment of its pathway.

1. butyraldehyde:NAD+ oxidoreductase (CoA-acetylating), EC 1.2.1.10, 1.2.1.57
   NAD + CoA + Butanal -> NADH + H+ + Butyryl-CoA  (cytosol)

2. 4-Hydroxybutanoate:NAD+ oxidoreductase, EC 1.1.1.61
   NADH + H+ + 4-Oxobutanoate -> NAD + 4-Hydroxybutanoate  (cytosol)

3. acetyl-CoA: 4-hydroxybutanoate CoA transferase, EC 2.8.3.-
   Acetyl-CoA + 4-Hydroxybutanoate <-> Acetate + 4-Hydroxybutyryl-CoA  (cytosol)

4. 4-hydroxybutyryl-CoA dehydratase, EC 4.2.1.120
   4-Hydroxybutyryl-CoA <-> H2O + 3-Butenoyl-CoA  (cytosol)

5. Vinylacetyl-CoA delta3-delta2-isomerase, EC 5.3.3.3
   3-Butenoyl-CoA <-> Crotonyl-CoA  (cytosol)

6. Acetoin:NAD+ oxidoreductase, EC 1.1.1.5, 1.1.1.4
   NADH + H+ + DTYL -> NAD + ACTN  (cytosol)

7. (S,S)-Butane-2,3-diol:NAD+ oxidoreductase, EC 1.1.1.76
   NADH + H+ + ACTN -> NAD + (S,S)-2,3-Butanediol  (cytosol)

8. (R,R)-Butane-2,3-diol:NAD+ oxidoreductase, EC 1.1.1.4
   NAD + BDOH <-> NADH + H+ + ACTN  (cytosol)

Subsystem: Butanoate metabolism